EaedisUSNM41457 (maureencarey/paradigm): Reactions with no subsystem
Organism: an organism or community that the file does not name
13 reactions and 2 genes.

1. Glutaredoxin reductase, EC 1.8.4.2
   Glutaredoxin (oxidized) + 2 Reduced glutathione => Glutaredoxin (reduced) + Oxidized glutathione  (cytoplasm)
   Genes: EDEG_01520-t26_1-p1

2. 4-Methyl-2-oxopentanoate:lipoamide oxidoreductase(decarboxylating and acceptor-2-methylpropanoylating), EC 1.2.4.4
   4-Methyl-2-oxopentanoate + H+ + Lipoamide => S-(3-Methylbutanoyl)-dihydrolipoamide + CO2  (cytoplasm)
   Genes: EDEG_00762-t26_1-p1

3. protein aggregate reaction for biomass
   0.1364 L-Alanyl-tRNA(Ala) [cytoplasm] + 0.1349 L-Arginyl-tRNA(Arg) [cytoplasm] + 0.6245 L-Asparaginyl-tRNA(Asn) [cytoplasm] + 0.2994 L-Aspartyl-tRNA(Asp) [cytoplasm] + 0.0674 L-Cysteinyl-tRNA(Cys) [cytoplasm] + 0.1 N Formylmethionyl tRNA [cytosol] + 0.1353 L-Glutaminyl-tRNA(Gln) [cytoplasm] + 0.3505 L-Glutamyl-tRNA(Glu) [cytoplasm] + 0.1827 Glycyl-tRNA(Gly) [cytoplasm] + 0.1063 L-Histidyl-tRNA(His) [cytoplasm] + 0.3566 L-Isoleucyl-tRNA(Ile) [cytoplasm] + 0.3405 L-Leucyl-tRNA(Leu) [cytoplasm] + 0.5124 L-Lysine-tRNA (Lys) [cytoplasm] + 0.1019 L-Methionyl-tRNA (Met) [cytoplasm] + 0.1823 L-Phenylalanyl-tRNA(Phe) [cytoplasm] + 0.1085 L-Prolyl-tRNA(Pro) [cytoplasm] + 0.3055 L-Seryl-tRNA(Ser) [cytoplasm] + 0.2045 L-Threonyl-tRNA(Thr) [cytoplasm] + 0.02095 L-Tryptophanyl-tRNA(Trp) [cytoplasm] + 0.1379 L-Tyrosyl-tRNA(Tyr) [cytoplasm] + 0.203 L-Valyl-tRNA(Val) [cytoplasm] => protein [cytosol]

4. dgl_prod6
   1 2 Diacyl sn glycerol dihexadec 9 enoyl n C161 => diacyl - phosphatidylglycerol (total)  (cytosol)

5. lipid aggregate reaction for biomass
   diacyl - phosphatidylglycerol (total) => lipid  (cytosol)

6. dgl_prod3
   1 2 Diacyl sn glycerol ditetradecanoyl n C140 => diacyl - phosphatidylglycerol (total)  (cytosol)

7. dgl_prod4
   1 2 Diacyl sn glycerol ditetradec 7 enoyl n C141 => diacyl - phosphatidylglycerol (total)  (cytosol)

8. dgl_prod1
   diacylglycerols (total) => diacyl - phosphatidylglycerol (total)  (cytosol)

9. dgl_prod7
   1 2 Diacyl sn glycerol dioctadecanoyl n C180 => diacyl - phosphatidylglycerol (total)  (cytosol)

10. dgl_prod8
   1 2 Diacyl sn glycerol dioctadec 11 enoyl n C181 => diacyl - phosphatidylglycerol (total)  (cytosol)

11. dgl_prod2
   1 2 Diacyl sn glycerol didodecanoyl n C120 => diacyl - phosphatidylglycerol (total)  (cytosol)

12. Cysteine lyase (nadph)
   L-Cysteine + H+ + Nicotinamide adenine dinucleotide phosphate - reduced => L-Alanine + Hydrogen sulfide + Nicotinamide adenine dinucleotide phosphate  (cytoplasm)

13. generic_biomass
   0.1364 L-Alanine [cytoplasm] + 0.1349 L-Arginine [cytoplasm] + 0.6245 L-Asparagine [cytoplasm] + 0.2994 L-Aspartate [cytoplasm] + 60.01 ATP [cytoplasm] + 0.0674 L-Cysteine [cytoplasm] + 0.1353 L-Glutamine [cytoplasm] + 0.3505 L-Glutamate [cytoplasm] + 0.1827 Glycine [cytoplasm] + 0.1063 L-Histidine [cytoplasm] + 0.3566 L-Isoleucine [cytoplasm] + 0.3405 L-Leucine [cytoplasm] + 0.5124 L-Lysine [cytoplasm] + 0.1019 L-Methionine [cytoplasm] + 0.1823 L-Phenylalanine [cytoplasm] + 0.1085 L-Proline [cytoplasm] + 0.3055 L-Serine [cytoplasm] + 0.2045 L-Threonine [cytoplasm] + 0.02095 L-Tryptophan [cytoplasm] + 0.1379 L-Tyrosine [cytoplasm] + 0.203 L-Valine [cytoplasm] => 59.81 ADP [cytoplasm] + biomass [cytosol] + 59.81 H+ [cytoplasm] + 59.806 Phosphate [cytoplasm]